Lactobacillus ruminis DSM 20403 = NBRC 102161 (Tjmoutinho/Lactobacillus): Anthocyanin biosynthesis
Organism: Ligilactobacillus ruminis DSM 20403 = NBRC 102161
6 reactions and 1 gene.
The model file names no subsystems; reactions are grouped by the subsystem or pathway that their identifiers have in BiGG, VMH, KEGG or MetaCyc, so a group may be only a fragment of its pathway.

1. hydroxycinnamoyl-CoA:anthocyanidin 3,5-diglucoside 5-O-glucoside-6'''-O-hydroxycinnamoyltransferase (rxn07670_c), EC 2.3.1.153
   4-Coumaroyl-CoA + Pelargonin <-> CoA + Pelargonidin 3-O-beta-D-glucoside 5-O-(6-coumaroyl-beta-D-glucoside)  (cytosol)
   Genes: 1423798_._5_._peg_._2123

2. hydroxycinnamoyl-CoA:anthocyanidin 3,5-diglucoside 5-O-glucoside-6'''-O-hydroxycinnamoyltransferase (rxn07721_c), EC 2.3.1.153
   Caffeoyl-CoA + Cyanin <-> CoA + Cyanidin 3-glucoside 5-caffeoylglucoside  (cytosol)
   Genes: 1423798_._5_._peg_._2123

3. hydroxycinnamoyl-CoA:anthocyanidin 3,5-diglucoside 5-O-glucoside-6'''-O-hydroxycinnamoyltransferase (rxn07734_c), EC 2.3.1.153
   Caffeoyl-CoA + Delphin <-> CoA + Delphinidin 3-glucoside 5-caffoyl-glucoside  (cytosol)
   Genes: 1423798_._5_._peg_._2123

4. hydroxycinnamoyl-CoA:anthocyanidin 3,5-diglucoside 5-O-glucoside-6'''-O-hydroxycinnamoyltransferase (rxn07673_c), EC 2.3.1.153
   4-Coumaroyl-CoA + Delphin <-> CoA + Delphinidin 3-O-beta-D-glucoside 5-O-(6-coumaroyl-beta-D-glucoside)  (cytosol)
   Genes: 1423798_._5_._peg_._2123

5. hydroxycinnamoyl-CoA:anthocyanidin 3,5-diglucoside 5-O-glucoside-6'''-O-hydroxycinnamoyltransferase (rxn07720_c), EC 2.3.1.153
   Caffeoyl-CoA + Pelargonin <-> CoA + Pelargonidin 3-glucoside 5-caffeoylglucoside  (cytosol)
   Genes: 1423798_._5_._peg_._2123

6. hydroxycinnamoyl-CoA:anthocyanidin 3,5-diglucoside 5-O-glucoside-6'''-O-hydroxycinnamoyltransferase (rxn07672_c), EC 2.3.1.153
   4-Coumaroyl-CoA + Cyanin <-> CoA + Cyanidin 3-O-beta-D-glucoside 5-O-(6-coumaroyl-beta-D-glucoside)  (cytosol)
   Genes: 1423798_._5_._peg_._2123